One subsystem of Thermincola_ferriacetica (FreilichLab/Supplementary_methanogenesis), a genome-scale metabolic model of Thermincola carboxydiphila: 5 reactions and 8 genes.
The model file names no subsystems; reactions are grouped by the subsystem or pathway that their identifiers have in BiGG, VMH, KEGG or MetaCyc, so a group may be only a fragment of its pathway.

1. ammonia NAD plus oxidoreductase, EC 1.7.1.10, 1.7.99.1
   NH3 + H2O + NAD <-> Hydroxylamine + 2 H+ + NADH  (cytosol_0)
   Genes: fig_6666666_907786_peg_1687

2. reduced ferredoxin:dinitrogen oxidoreductase (ATP-hydrolysing), EC 1.18.6.1
   8 Reducedferredoxin + 16 ATP + 16 H2O + N2 <-> 16 ADP + 2 NH3 + 6 H+ + H2 + 16 Phosphate + 8 Oxidizedferredoxin  (cytosol_0)
   Genes: fig_6666666_907786_peg_1560 or fig_6666666_907786_peg_1564 or fig_6666666_907786_peg_1563

3. ammonia:ferricytochrome-c oxidoreductase, EC 1.7.2.2
   NH3 + 2 H2O + 6 Cytochrome c3+ <-> 8 H+ + Nitrite + 6 Cytochrome c2+  (cytosol_0)
   Genes: fig_6666666_907786_peg_158

4. Nitrite reductase NADPH, EC 1.7.1.4
   3 NADPH + 5 H+ + Nitrite -> 3 NADP + NH3 + 2 H2O  (cytosol_0)
   Genes: fig_6666666_907786_peg_1187 or fig_6666666_907786_peg_1586 or fig_6666666_907786_peg_1585

5. ammonium-hydroxide:NADP+ oxidoreductase, EC 1.6.6.-, 1.7.1.15, 1.7.1.4
   5 H+ + 3 NADH + Nitrite -> NH3 + 2 H2O + 3 NAD  (cytosol_0)
   Genes: fig_6666666_907786_peg_1187 or fig_6666666_907786_peg_1586 or fig_6666666_907786_peg_1585

Subsystem: Nitrogen metabolism